Reactions with no subsystem in an organism or community that the file does not name (part 128 of 174)
Subsystem of irreversible_cochliobolus_maize_leaf_community (niazchebuet/mazie_CH), a genome-scale metabolic model of an organism or community that the file does not name. It holds 3767 reactions and 3447 genes.

2991. Ubiquitin-C-terminal-thiolester hydrolase (fwd) (R02418[d]_FWD)
   H2O + Ubiquitin C-Terminal Thiolester -> Thiol + Ubiquitin  (d)
   Genes: GRMZM2G154621 or GRMZM2G376074 or GRMZM2G154621 or GRMZM2G071441 or GRMZM2G154621 or GRMZM2G147667 or GRMZM2G154621 or GRMZM2G451357 or GRMZM2G154621 or GRMZM2G106222 or GRMZM2G154621 or GRMZM2G164418 or GRMZM2G154621 or GRMZM2G016323 or GRMZM2G154621 or GRMZM2G072146 or GRMZM2G154621 or GRMZM2G049568 or GRMZM2G154621 or GRMZM2G113821 or GRMZM2G154621 or GRMZM2G036186 or GRMZM2G154621 or GRMZM2G009655 or GRMZM2G154621 or GRMZM2G173119 or GRMZM2G154621 or GRMZM2G447056 or GRMZM2G376074 or GRMZM2G071441 or GRMZM2G376074 or GRMZM2G147667 or GRMZM2G376074 or GRMZM2G451357 or GRMZM2G376074 or GRMZM2G106222 or GRMZM2G376074 or GRMZM2G164418 or GRMZM2G376074 or GRMZM2G016323 or GRMZM2G376074 or GRMZM2G072146 or GRMZM2G376074 or GRMZM2G049568 or GRMZM2G376074 or GRMZM2G113821 or GRMZM2G376074 or GRMZM2G036186 or GRMZM2G376074 or GRMZM2G009655 or GRMZM2G376074 or GRMZM2G173119 or GRMZM2G376074 or GRMZM2G447056 or GRMZM2G071441 or GRMZM2G147667 or GRMZM2G071441 or GRMZM2G451357 or GRMZM2G071441 or GRMZM2G106222 or GRMZM2G071441 or GRMZM2G164418 or GRMZM2G071441 or GRMZM2G016323 or GRMZM2G071441 or GRMZM2G072146 or GRMZM2G071441 or GRMZM2G049568 or GRMZM2G071441 or GRMZM2G113821 or GRMZM2G071441 or GRMZM2G036186 or GRMZM2G071441 or GRMZM2G009655 or GRMZM2G071441 or GRMZM2G173119 or GRMZM2G071441 or GRMZM2G447056 or GRMZM2G147667 or GRMZM2G451357 or GRMZM2G147667 or GRMZM2G106222 or GRMZM2G147667 or GRMZM2G164418 or GRMZM2G147667 or GRMZM2G016323 or GRMZM2G147667 or GRMZM2G072146 or GRMZM2G147667 or GRMZM2G049568 or GRMZM2G147667 or GRMZM2G113821 or GRMZM2G147667 or GRMZM2G036186 or GRMZM2G147667 or GRMZM2G009655 or GRMZM2G147667 or GRMZM2G173119 or GRMZM2G147667 or GRMZM2G447056 or GRMZM2G451357 or GRMZM2G106222 or GRMZM2G451357 or GRMZM2G164418 or GRMZM2G451357 or GRMZM2G016323 or GRMZM2G451357 or GRMZM2G072146 or GRMZM2G451357 or GRMZM2G049568 or GRMZM2G451357 or GRMZM2G113821 or GRMZM2G451357 or GRMZM2G036186 or GRMZM2G451357 or GRMZM2G009655 or GRMZM2G451357 or GRMZM2G173119 or GRMZM2G451357 or GRMZM2G447056 or GRMZM2G106222 or GRMZM2G164418 or GRMZM2G106222 or GRMZM2G016323 or GRMZM2G106222 or GRMZM2G072146 or GRMZM2G106222 or GRMZM2G049568 or GRMZM2G106222 or GRMZM2G113821 or GRMZM2G106222 or GRMZM2G036186 or GRMZM2G106222 or GRMZM2G009655 or GRMZM2G106222 or GRMZM2G173119 or GRMZM2G106222 or GRMZM2G447056 or GRMZM2G164418 or GRMZM2G016323 or GRMZM2G164418 or GRMZM2G072146 or GRMZM2G164418 or GRMZM2G049568 or GRMZM2G164418 or GRMZM2G113821 or GRMZM2G164418 or GRMZM2G036186 or GRMZM2G164418 or GRMZM2G009655 or GRMZM2G164418 or GRMZM2G173119 or GRMZM2G164418 or GRMZM2G447056 or GRMZM2G016323 or GRMZM2G072146 or GRMZM2G016323 or GRMZM2G049568 or GRMZM2G016323 or GRMZM2G113821 or GRMZM2G016323 or GRMZM2G036186 or GRMZM2G016323 or GRMZM2G009655 or GRMZM2G016323 or GRMZM2G173119 or GRMZM2G016323 or GRMZM2G447056 or GRMZM2G072146 or GRMZM2G049568 or GRMZM2G072146 or GRMZM2G113821 or GRMZM2G072146 or GRMZM2G036186 or GRMZM2G072146 or GRMZM2G009655 or GRMZM2G072146 or GRMZM2G173119 or GRMZM2G072146 or GRMZM2G447056 or GRMZM2G049568 or GRMZM2G113821 or GRMZM2G049568 or GRMZM2G036186 or GRMZM2G049568 or GRMZM2G009655 or GRMZM2G049568 or GRMZM2G173119 or GRMZM2G049568 or GRMZM2G447056 or GRMZM2G113821 or GRMZM2G036186 or GRMZM2G113821 or GRMZM2G009655 or GRMZM2G113821 or GRMZM2G173119 or GRMZM2G113821 or GRMZM2G447056 or GRMZM2G036186 or GRMZM2G009655 or GRMZM2G036186 or GRMZM2G173119 or GRMZM2G036186 or GRMZM2G447056 or GRMZM2G009655 or GRMZM2G173119 or GRMZM2G009655 or GRMZM2G447056 or GRMZM2G173119 or GRMZM2G447056

2992. (fwd) (MR00219[m]_FWD)
   1-Octanal + H2O + NAD -> Octanoic Acid + 2 H+ + NADH  (mitochondrion)
   Genes: rf2 or aldh2

2993. (rev) (MR00219[m]_REV)
   Octanoic Acid + 2 H+ + NADH -> 1-Octanal + H2O + NAD  (mitochondrion)
   Genes: rf2 or aldh2

2994. (fwd) (MR00219[n]_FWD)
   1-Octanal + H2O + NAD -> Octanoic Acid + 2 H+ + NADH  (nucleus)
   Genes: rf2 or aldh2

2995. (rev) (MR00219[n]_REV)
   Octanoic Acid + 2 H+ + NADH -> 1-Octanal + H2O + NAD  (nucleus)
   Genes: rf2 or aldh2

2996. (fwd) (MR00220[c]_FWD)
   Octanoic Acid + ATP + CoA -> Octanoyl-CoA + Diphosphate + AMP  (cytosol)
   Genes: GRMZM2G059381 or GRMZM2G104847 or GRMZM2G059381 or GRMZM2G145179 or GRMZM2G059381 or GRMZM2G014651 or GRMZM2G059381 or GRMZM2G079236 or GRMZM2G104847 or GRMZM2G145179 or GRMZM2G104847 or GRMZM2G014651 or GRMZM2G104847 or GRMZM2G079236 or GRMZM2G145179 or GRMZM2G014651 or GRMZM2G145179 or GRMZM2G079236 or GRMZM2G014651 or GRMZM2G079236

2997. (rev) (MR00220[c]_REV)
   Octanoyl-CoA + Diphosphate + AMP -> Octanoic Acid + ATP + CoA  (cytosol)
   Genes: GRMZM2G059381 or GRMZM2G104847 or GRMZM2G059381 or GRMZM2G145179 or GRMZM2G059381 or GRMZM2G014651 or GRMZM2G059381 or GRMZM2G079236 or GRMZM2G104847 or GRMZM2G145179 or GRMZM2G104847 or GRMZM2G014651 or GRMZM2G104847 or GRMZM2G079236 or GRMZM2G145179 or GRMZM2G014651 or GRMZM2G145179 or GRMZM2G079236 or GRMZM2G014651 or GRMZM2G079236

2998. (fwd) (MR00220[d]_FWD)
   Octanoic Acid + ATP + CoA -> Octanoyl-CoA + Diphosphate + AMP  (d)
   Genes: GRMZM2G059381 or GRMZM2G104847 or GRMZM2G059381 or GRMZM2G145179 or GRMZM2G059381 or GRMZM2G014651 or GRMZM2G059381 or GRMZM2G079236 or GRMZM2G104847 or GRMZM2G145179 or GRMZM2G104847 or GRMZM2G014651 or GRMZM2G104847 or GRMZM2G079236 or GRMZM2G145179 or GRMZM2G014651 or GRMZM2G145179 or GRMZM2G079236 or GRMZM2G014651 or GRMZM2G079236

2999. (rev) (MR00220[d]_REV)
   Octanoyl-CoA + Diphosphate + AMP -> Octanoic Acid + ATP + CoA  (d)
   Genes: GRMZM2G059381 or GRMZM2G104847 or GRMZM2G059381 or GRMZM2G145179 or GRMZM2G059381 or GRMZM2G014651 or GRMZM2G059381 or GRMZM2G079236 or GRMZM2G104847 or GRMZM2G145179 or GRMZM2G104847 or GRMZM2G014651 or GRMZM2G104847 or GRMZM2G079236 or GRMZM2G145179 or GRMZM2G014651 or GRMZM2G145179 or GRMZM2G079236 or GRMZM2G014651 or GRMZM2G079236

3000. (fwd) (MR00250[q]_FWD)
   (Glucan)N + Orthophosphate -> D-Glucose 1-Phosphate + (Glucan)N-1  (q)

3001. (rev) (MR00250[q]_REV)
   D-Glucose 1-Phosphate + (Glucan)N-1 -> (Glucan)N + Orthophosphate  (q)

3002. (fwd) (MR00252[c]_FWD)
   3-Prime-Phosphate-Terminated-RNAs + ATP -> Cyclic-Phosphate-Terminated-RNAs + Diphosphate + AMP  (cytosol)
   Genes: GRMZM2G051626

3003. (rev) (MR00252[c]_REV)
   Cyclic-Phosphate-Terminated-RNAs + Diphosphate + AMP -> 3-Prime-Phosphate-Terminated-RNAs + ATP  (cytosol)
   Genes: GRMZM2G051626

3004. (fwd) (MR00252[d]_FWD)
   3-Prime-Phosphate-Terminated-RNAs + ATP -> Cyclic-Phosphate-Terminated-RNAs + Diphosphate + AMP  (d)
   Genes: GRMZM2G051626

3005. (rev) (MR00252[d]_REV)
   Cyclic-Phosphate-Terminated-RNAs + Diphosphate + AMP -> 3-Prime-Phosphate-Terminated-RNAs + ATP  (d)
   Genes: GRMZM2G051626

3006. (fwd) (MR00255[c]_FWD)
   DNA-Directed-RNA-Polymerases + ATP -> Phospho-DNA-Directed-RNA-Polymerases + ADP  (cytosol)
   Genes: cdc2

3007. (rev) (MR00255[c]_REV)
   Phospho-DNA-Directed-RNA-Polymerases + ADP -> DNA-Directed-RNA-Polymerases + ATP  (cytosol)
   Genes: cdc2

3008. (fwd) (MR00255[d]_FWD)
   DNA-Directed-RNA-Polymerases + ATP -> Phospho-DNA-Directed-RNA-Polymerases + ADP  (d)
   Genes: cdc2

3009. (rev) (MR00255[d]_REV)
   Phospho-DNA-Directed-RNA-Polymerases + ADP -> DNA-Directed-RNA-Polymerases + ATP  (d)
   Genes: cdc2

3010. (fwd) (MR00257[q]_FWD)
   L-Aspartate + O-Ureidohomoserine + ATP -> Canavaninosuccinate + H+ + Diphosphate + AMP  (q)
   Genes: GRMZM2G010406

3011. (rev) (MR00257[q]_REV)
   Canavaninosuccinate + H+ + Diphosphate + AMP -> L-Aspartate + O-Ureidohomoserine + ATP  (q)
   Genes: GRMZM2G010406

3012. (rev) (MR00602[q]_REV)
   Orthophosphate + O-Ureidohomoserine -> Carbamoyl Phosphate + L-Canaline  (q)
   Genes: GRMZM2G101900 or GRMZM2G157210 or GRMZM2G101900 or GRMZM2G046748 or GRMZM2G101900 or GRMZM2G062142 or GRMZM2G101900 or GRMZM2G080380 or GRMZM2G101900 or GRMZM2G050371 or GRMZM2G157210 or GRMZM2G046748 or GRMZM2G157210 or GRMZM2G062142 or GRMZM2G157210 or GRMZM2G080380 or GRMZM2G157210 or GRMZM2G050371 or GRMZM2G046748 or GRMZM2G062142 or GRMZM2G046748 or GRMZM2G080380 or GRMZM2G046748 or GRMZM2G050371 or GRMZM2G062142 or GRMZM2G080380 or GRMZM2G062142 or GRMZM2G050371 or GRMZM2G080380 or GRMZM2G050371

3013. (fwd) (MR00602[q]_FWD)
   Carbamoyl Phosphate + L-Canaline -> Orthophosphate + O-Ureidohomoserine  (q)
   Genes: GRMZM2G101900 or GRMZM2G157210 or GRMZM2G101900 or GRMZM2G046748 or GRMZM2G101900 or GRMZM2G062142 or GRMZM2G101900 or GRMZM2G080380 or GRMZM2G101900 or GRMZM2G050371 or GRMZM2G157210 or GRMZM2G046748 or GRMZM2G157210 or GRMZM2G062142 or GRMZM2G157210 or GRMZM2G080380 or GRMZM2G157210 or GRMZM2G050371 or GRMZM2G046748 or GRMZM2G062142 or GRMZM2G046748 or GRMZM2G080380 or GRMZM2G046748 or GRMZM2G050371 or GRMZM2G062142 or GRMZM2G080380 or GRMZM2G062142 or GRMZM2G050371 or GRMZM2G080380 or GRMZM2G050371

3014. (rev) (MR00423[q]_REV)
   Urea + L-Canaline + H+ -> H2O + Canavanine  (q)
   Genes: GRMZM5G831308 or GRMZM2G174671

3015. (rev) (MR00418[q]_REV)
   Fum + Canavanine -> Canavaninosuccinate  (q)
   Genes: GRMZM2G124059

3016. (fwd) (MR00418[q]_FWD)
   Canavaninosuccinate -> Fum + Canavanine  (q)
   Genes: GRMZM2G124059

3017. (fwd) (MR00423[q]_FWD)
   H2O + Canavanine -> Urea + L-Canaline + H+  (q)
   Genes: GRMZM5G831308 or GRMZM2G174671

3018. (fwd) (MR00270[c]_FWD)
   Deoxymyxol + H2O -> Myxol + 2 H+  (cytosol)

3019. (rev) (MR00270[c]_REV)
   Myxol + 2 H+ -> Deoxymyxol + H2O  (cytosol)

3020. (fwd) (MR00270[d]_FWD)
   Deoxymyxol + H2O -> Myxol + 2 H+  (d)

3021. (rev) (MR00270[d]_REV)
   Myxol + 2 H+ -> Deoxymyxol + H2O  (d)